One subsystem of Model Exported from COBRA Toolbox (CarolinSchulte/bacteroid-metabolism), a genome-scale metabolic model of an organism or community that the file does not name: 13 reactions and 25 genes.

1. H2O diffusion
   H2O [extracellular_0] ⇌ H2O [cytosol_0]

2. CO2 diffusion
   CO2 [extracellular_0] ⇌ CO2 [cytosol_0]

3. O2 diffusion
   O2 [extracellular_0] ⇌ O2 [cytosol_0]

4. inorganic phosphate transport via ABC transporter, EC 3.6.3.27
   H2O [cytosol_0] + ATP [cytosol_0] + Phosphate [extracellular_0] → ADP [cytosol_0] + 2 Phosphate [cytosol_0] + H+ [cytosol_0]
   Genes: RL_RS02850 and RL_RS02855 and RL_RS02860 and RL_RS02865
   Note: Insertions in any of those genes are cause growth defects on minimal media according to Wheatley et al. 2017; RL_RS02850 detected in bacteroid proteome

5. L-leucine transport via ABC transporter, EC 3.6.3.22
   H2O [cytosol_0] + ATP [cytosol_0] + L-Leucine [extracellular_0] → ADP [cytosol_0] + Phosphate [cytosol_0] + H+ [cytosol_0] + L-Leucine [cytosol_0]
   Genes: ((RL_RS18225 or RL_RS19315) and RL_RS19325 and RL_RS19330 and RL_RS19335 and RL_RS19340) or (RL_RS11425 and RL_RS11410 and RL_RS11415 and RL_RS11420)
   Note: BraC3, BraC and AapJ detected in bacteroid proteome

6. L-threonine transport via ABC transporter, EC 3.6.3.21
   H2O [cytosol_0] + ATP [cytosol_0] + L-Threonine [extracellular_0] → ADP [cytosol_0] + Phosphate [cytosol_0] + H+ [cytosol_0] + L-Threonine [cytosol_0]
   Genes: ((RL_RS18225 or RL_RS19315) and RL_RS19325 and RL_RS19330 and RL_RS19335 and RL_RS19340) or (RL_RS11425 and RL_RS11410 and RL_RS11415 and RL_RS11420)
   Note: BraC3, BraC and AapJ detected in bacteroid proteome

7. homoserine transport via ABC transporter
   H2O [cytosol_0] + ATP [cytosol_0] + L-Homoserine [extracellular_0] → ADP [cytosol_0] + Phosphate [cytosol_0] + H+ [cytosol_0] + L-Homoserine [cytosol_0]
   Genes: RL_RS25575 and RL_RS25580 and RL_RS25585 and RL_RS25590
   Note: High levels of homoserine which likely originates from plant host found in bacteroids, therefore it is likely that a transporter exists

8. sulfate transport via ABC transporter, EC 3.6.3.25
   H2O [cytosol_0] + ATP [cytosol_0] + Sulfate [extracellular_0] → ADP [cytosol_0] + Phosphate [cytosol_0] + Sulfate [cytosol_0] + H+ [cytosol_0]
   Genes: RL_RS31640 and RL_RS31630 and RL_RS31645 and RL_RS31635
   Note: Two low affinity transporters (SulP1 and SulP2) also exist

9. diffusion of fixed NH3
   NH3 [cytosol_0] ⇌ NH3 [extracellular_0]

10. diffusion of N2 gas
   N2 [extracellular_0] ⇌ N2 [cytosol_0]

11. H2 gas diffusion
   H2 [extracellular_0] ⇌ H2 [cytosol_0]

12. L-malate transport via proton symport
   2 H+ [extracellular_0] + L-Malate [extracellular_0] ⇌ 2 H+ [cytosol_0] + L-Malate [cytosol_0]
   Genes: RL_RS17640 and RL_RS17645 and RL_RS17650
   Note: Insertions in DctB and DctC detrimental for bacteroids according to Wheatley et al. 2020

13. succinate transport via proton symport
   Succinate [extracellular_0] + 2 H+ [extracellular_0] ⇌ Succinate [cytosol_0] + 2 H+ [cytosol_0]
   Genes: RL_RS17640 and RL_RS17645 and RL_RS17650
   Note: Insertions in DctB and DctC detrimental for bacteroids according to Wheatley et al. 2020

Subsystem: Transport reactions